Path2Models BMID000000141913: Lipopolysaccharide biosynthesis
Organism: Leuconostoc mesenteroides subsp. mesenteroides (strain ATCC 8293 / NCDO 523)
1 reaction and 1 gene.
The model assigns no subsystems; reactions are grouped by the KEGG pathway of their KEGG reaction, so a group may be only a fragment of its pathway. Arrows are two-way because the pipeline did not curate directions.

reaction | equation | compartment | EC | gene rule | PMID
phosphoenolpyruvate:D-arabinose-5-phosphate C-(1-carboxyvinyl)transferase (phosphate-hydrolysing, 2-carboxy-2-oxoethyl-forming) | D-arabinose 5-phosphate + H2O + phosphoenolpyruvate <-> 8-phosphonato-3-deoxy-D-manno-oct-2-ulosonate(3-) + phosphate | intracellular | 2.5.1.55, 4.1.2.16 | kdsA [LEUM_0801] | -